curated_model_2017_09_19_15:20:31 (gulermalaria/iPfal17_curation): Glutamate metabolism
Organism: an organism or community that the file does not name
5 reactions and 5 genes.
The model file names no subsystems; reactions are grouped by the subsystem or pathway that their identifiers have in BiGG, VMH, KEGG or MetaCyc, so a group may be only a fragment of its pathway.

1. Carbamoyl-phosphate synthase (ammonia) (mitochondria, EC 6.3.4.16, 6.3.5.5
   2 ATP + Bicarbonate + Ammonium → 2 ADP + Carbamoyl_phosphate + 2 H + Phosphate  (cytoplasm)
   Genes: PF13_0044

2. glutamate synthase (NADH), EC 1.4.1.14
   2_Oxoglutarate + L_Glutamine + H + Nicotinamide adenine dinucleotide reduced → 2 L_Glutamate + NAD+  (cytoplasm)
   Genes: PF14_0334

3. Glutamate-ammonia ligase, EC 6.3.1.2
   ATP + L_Glutamate + Ammonium → ADP + L_Glutamine + H + Phosphate  (cytoplasm)
   Genes: PFI1110w

4. Glutamate dehydrogenase  NAD, EC 1.4.1.2, 1.4.1.3, 1.4.1.4
   L_Glutamate + H2O + NAD+ → 2_Oxoglutarate + Nicotinamide adenine dinucleotide reduced + Ammonia  (cytoplasm)
   Genes: PF08_0132

5. Glutamate dehydrogenase (NADP), EC 1.4.1.13, 1.4.1.3, 1.4.1.4
   L_Glutamate + H2O + NADP+ ⇌ 2_Oxoglutarate + Nicotinamide adenine dinucleotide phosphate reduced + Ammonia  (cytoplasm)
   Genes: PF14_0164

Genes: PF14_0334, PFI1110w, PF08_0132, PF14_0164, PF13_0044